Phenylalanine metabolism in Saccharomyces cerevisiae S288C
Subsystem of The Consensus Genome-Scale Metabolic Model of Yeast (hongzhonglu/digital_cell_course), a genome-scale metabolic model of Saccharomyces cerevisiae S288C. It holds 6 reactions and 11 genes.

- H+ + NADH + phenylacetaldehyde → 2-phenylethanol + NAD in the cytoplasm. aldehyde dehydrogenase (2-phenylethanol, NAD) (EC 1.1.1.-, 1.1.1.1, 1.1.1.284), encoded by ADH5 or SFA1 or ADH1. PMID 12702265. KEGG R02611; MetaNetX MNXR95722.
- H+ + NADH + phenylacetaldehyde → 2-phenylethanol + NAD in the mitochondrion. aldehyde dehydrogenase (2-phenylethanol, NAD) (EC 1.1.1.1), encoded by ADH4 or ADH3. PMID 12499363. KEGG R02611; MetaNetX MNXR95722.
- H+ + NADPH + phenylacetaldehyde → 2-phenylethanol + NADP(+) in the cytoplasm. aldehyde dehydrogenase (2-phenylethanol, NADP) (EC 1.1.1.2), encoded by ADH7 or ADH6. PMID 11742541, 12423374. MetaNetX MNXR95723.
- H2O + NAD + phenylacetaldehyde → 2 H+ + NADH + phenylacetic acid in the cytoplasm. aldehyde dehydrogenase (phenylacetaldehyde, NAD) (EC 1.2.1.3), encoded by ALD3 or ALD2. PMID 8801420. KEGG R02536; MetaNetX MNXR95743.
- H+ + phenylacetic acid → 4-hydroxyphenyl acetate in the cytoplasm. R06790, no gene assigned. KEGG R06790; MetaNetX MNXR139469. metabolites observed in metabolomics data (PR #156) | MetaNetX ID curated (PR #220)
- acetyl-CoA + D-phenylalanine → CoA + N-acetyl-D-phenylalanine in the cytoplasm. D-phenylalanine N-acetyltransferase (EC 2.3.1.36), encoded by HPA3 or HPA2. KEGG R03903. New rxns from databases curation (PR #304)